# Aminobenzoate degradation - Listeria ivanovii subsp. londoniensis WSLC 30151
KEGG pathway lio00627
Organism: Listeria ivanovii subsp. londoniensis WSLC 30151 (Prokaryotes > Bacteria > Bacilli > Listeria)
Projected from a reference pathway through KEGG orthologs, so not all of it need apply to this organism.
Class: Metabolism > Xenobiotics biodegradation and metabolism

Reactions
* Benzoyl phosphate => Benzoate. Benzoyl phosphate + H2O <=> Benzoate + Orthophosphate (R01421, EC 3.6.1.7). Catalysed by acylphosphatase: JL53_07685.
* Benzamide => Benzoate. Benzamide + H2O <=> Benzoate + Ammonia (R05590, EC 3.5.1.4). Catalysed by amidase: JL53_13950.
